Ubiquinone and other terpenoid-quinone biosynthesis in Lactiplantibacillus plantarum
Subsystem of Lactobacillus plantarum strain CRL 1506 (Tjmoutinho/Lactobacillus), a genome-scale metabolic model of Lactiplantibacillus plantarum. It holds 7 reactions and 8 genes.
The model file names no subsystems; reactions are grouped by the subsystem or pathway that their identifiers have in BiGG, VMH, KEGG or MetaCyc, so a group may be only a fragment of its pathway.

reaction | equation | compartment | EC | gene rule | PMID
L-Tyrosine:2-oxoglutarate aminotransferase | 2-Oxoglutarate + L-Tyrosine <=> L-Glutamate + p-hydroxyphenylpyruvate | cytosol | 2.6.1.1, 2.6.1.5, 2.6.1.57 | (1590_._167_._peg_._2135 or 1590_._167_._peg_._2514 or 1590_._167_._peg_._2515 or 1590_._167_._peg_._2883 or 1590_._167_._peg_._587 or 1590_._167_._peg_._890 or 1590_._167_._peg_._892) or 1590_._167_._peg_._2658 | -
S-adenosyl-L-methionine:3-(all-trans-octaprenyl)benzene-1,2-diol 2-O-methyltransferase | S-Adenosyl-L-methionine + 2-Octaprenyl-6-hydroxyphenol => S-Adenosyl-homocysteine + H+ + 2-Octaprenyl-6-methoxyphenol | cytosol | 2.1.1.222 | - | -
all-trans-octaprenyl-diphosphate:4-hydroxybenzoate 3-octaprenyltransferase | 4-Hydroxybenzoate + Farnesylfarnesylgeraniol => PPi + H+ + 3-Octaprenyl-4-hydroxybenzoate | cytosol | 2.5.1.-, 2.5.1.39 | - | -
3-octaprenyl-4-hydroxybenzoate carboxy-lyase | H+ + 3-Octaprenyl-4-hydroxybenzoate => CO2 + 2-Octaprenylphenol | cytosol | 4.1.1.- | - | -
rxn03397_c | S-Adenosyl-L-methionine + 2-Octaprenyl-6-methoxy-1,4-benzoquinone => S-Adenosyl-homocysteine + H+ + 2-Octaprenyl-3-methyl-6-methoxy-1,4-benzoquinone | cytosol | 2.1.1.201 | - | -
2-Octaprenyl-3-methyl-6-methoxy-1,4-benzoquinone ,NADPH2:oxygen oxidoreductase | NADPH + O2 + H+ + 2-Octaprenyl-3-methyl-6-methoxy-1,4-benzoquinone => H2O + NADP + 2-Octaprenyl-3-methyl-5-hydroxy-6-methoxy-1,4-benzoquinone | cytosol | 1.14.13.- | - | -
3-demethylubiquinone-9 3-o-methyltransferase | S-Adenosyl-L-methionine + 2-Octaprenyl-3-methyl-5-hydroxy-6-methoxy-1,4-benzoquinone => S-Adenosyl-homocysteine + H+ + Ubiquinone-8 | cytosol | 2.1.1.64 | - | -